Phenylalanine, tyrosine and tryptophan biosynthesis - Streptococcus suis JS14 (serotype 14)
KEGG pathway sui00400
Organism: Streptococcus suis JS14 (serotype 14) (Prokaryotes > Bacteria > Bacilli > Streptococcus)
The steps and any description are KEGG's general ones. This genome's genes are matched to them by orthology.
Class: Metabolism > Amino acid metabolism

Shikimate pathway, phosphoenolpyruvate + erythrose-4P => chorismate (module M00022, partly present)
Step 1: Phosphoenolpyruvate + D-Erythrose 4-phosphate => 2-Dehydro-3-deoxy-D-arabino-heptonate 7-phosphate. Phosphoenolpyruvate + D-Erythrose 4-phosphate + H2O <=> 2-Dehydro-3-deoxy-D-arabino-heptonate 7-phosphate + Orthophosphate (R01826, EC 2.5.1.54). Catalysed by 3-deoxy-7-phosphoheptulonate synthase: SSUJS14_1216, SSUJS14_1217.
Step 2: 2-Dehydro-3-deoxy-D-arabino-heptonate 7-phosphate => 3-Dehydroquinate. 2-Dehydro-3-deoxy-D-arabino-heptonate 7-phosphate <=> 3-Dehydroquinate + Orthophosphate (R03083, EC 4.2.3.4). Catalysed by 3-dehydroquinate synthase: aroB (SSUJS14_1219).
Step 3: 3-Dehydroquinate <=> 3-Dehydroshikimate. 3-Dehydroquinate <=> 3-Dehydroshikimate + H2O (R03084, EC 4.2.1.10). Catalysed by 3-dehydroquinate dehydratase I: aroD (SSUJS14_1230).
Step 4: 3-Dehydroshikimate <=> Shikimate. Reaction R02413. No gene is listed for this step.
Step 5: Shikimate => Shikimate 3-phosphate. ATP + Shikimate <=> ADP + Shikimate 3-phosphate (R02412, EC 2.7.1.71). Catalysed by shikimate kinase: aroK (SSUJS14_0562).
Step 6: Shikimate 3-phosphate <=> 5-O-(1-Carboxyvinyl)-3-phosphoshikimate. Phosphoenolpyruvate + Shikimate 3-phosphate <=> Orthophosphate + 5-O-(1-Carboxyvinyl)-3-phosphoshikimate (R03460, EC 2.5.1.19). Catalysed by 3-phosphoshikimate 1-carboxyvinyltransferase: aroA (SSUJS14_0561).
Step 7: 5-O-(1-Carboxyvinyl)-3-phosphoshikimate => Chorismate. 5-O-(1-Carboxyvinyl)-3-phosphoshikimate <=> Chorismate + Orthophosphate (R01714, EC 4.2.3.5). Catalysed by chorismate synthase: SSUJS14_1229.

Phenylalanine biosynthesis, chorismate => phenylpyruvate => phenylalanine (module M00024, partly present)
Step 1: Chorismate <=> Prephenate (R01715, EC 5.4.99.5). Catalysed by chorismate mutase: SSUJS14_1505.
Step 2: Prephenate => Phenylpyruvate. Prephenate <=> Phenylpyruvate + H2O + CO2 (R01373, EC 4.2.1.51). Catalysed by prephenate dehydratase: SSUJS14_0563.
Step 3: Phenylpyruvate <=> L-Phenylalanine. L-Phenylalanine + 2-Oxoglutarate <=> Phenylpyruvate + L-Glutamate (R00694, EC 2.6.1.9). Catalysed by histidinol-phosphate aminotransferase: SSUJS14_0903.

Tyrosine biosynthesis, chorismate => HPP => tyrosine (module M00025, partly present)
Step 1: Chorismate <=> Prephenate. Reaction R01715 (SSUJS14_1505), as in step 1 of module M00024.
Step 2: Prephenate <=> 3-(4-Hydroxyphenyl)pyruvate. Prephenate + NAD+ <=> 3-(4-Hydroxyphenyl)pyruvate + CO2 + NADH + H+ (R01728, EC 1.3.1.12). Catalysed by prephenate dehydrogenase: SSUJS14_1228.
Step 3: 3-(4-Hydroxyphenyl)pyruvate <=> L-Tyrosine. L-Tyrosine + 2-Oxoglutarate <=> 3-(4-Hydroxyphenyl)pyruvate + L-Glutamate (R00734, EC 2.6.1.9). Catalysed by histidinol-phosphate aminotransferase: SSUJS14_0903.

Further reactions
- L-Arogenate => L-Phenylalanine. L-Arogenate <=> L-Phenylalanine + H2O + CO2 (R00691, EC 4.2.1.51). Catalysed by prephenate dehydratase: SSUJS14_0563.
